CFT073 (PaulineGHG/aucomana): CMP-3-deoxy-D-manno-octulosonate biosynthesis
Organism: an organism or community that the file does not name
5 reactions and 7 genes.

reaction | equation | compartment | EC | gene rule | PMID
DARAB5PISOM-RXN: D-Arabinose-5-phosphate ketol-isomerase | aldehydo-D-arabinose 5-phosphate ⇌ D-ribulose 5-phosphate | cytosol | - | (c3957) or (c3262) | -
RXN-16804 | aldehydo-D-arabinose 5-phosphate ⇌ D-arabinofuranose 5-phosphate | cytosol | - | - | -
KDO-8PSYNTH-RXN: 2-dehydro-3-deoxyphosphooctonate aldolase | D-arabinofuranose 5-phosphate + phosphoenolpyruvate + H2O → 3-deoxy-D-manno-octulosonate 8-phosphate + phosphate | cytosol | - | (c2263) or (c1674) | -
KDO-8PPHOSPHAT-RXN: 3-Deoxy-D-manno-octulosonate-8-phosphate 8-phosphohydrolase | 3-deoxy-D-manno-octulosonate 8-phosphate + H2O → 3-deoxy-α-D-manno-2-octulosonate + phosphate | cytosol | - | c3958 | -
CPM-KDOSYNTH-RXN: 3-deoxy-manno-octulosonate cytidylyltransferase | 3-deoxy-α-D-manno-2-octulosonate + CTP → CMP-3-deoxy-β-D-manno-octulosonate + diphosphate | cytosol | - | (c3689) or (c1059) | -

Genes: c3689, c1059, c3957, c3262, c3958, c2263, c1674